A KEGG organism pathway
Organism: Nakamurella sp. PAMC28650 (Prokaryotes > Bacteria > Actinomycetota > Nakamurella) (part 2 of 8)
Genes are placed on KEGG's reference pathway by orthology. The organism may not use every step.

[Reaction sequence 11]
(7) Precorrin 2 <=> Sirohydrochlorin. Precorrin 2 + NAD+ <=> Sirohydrochlorin + NADH + H+ (R03947, EC 1.3.1.76). Catalysed by uroporphyrin-III C-methyltransferase / precorrin-2 dehydrogenase / sirohydrochlorin ferrochelatase: cobA.
(8) Sirohydrochlorin <=> Siroheme. Siroheme + 2 H+ <=> Fe2+ + Sirohydrochlorin (R02864, EC 4.99.1.4). Catalysed by uroporphyrin-III C-methyltransferase / precorrin-2 dehydrogenase / sirohydrochlorin ferrochelatase: cobA.

[Reaction sequence 12]
(1) D-Fructose 6-phosphate <=> D-Glucosamine 6-phosphate. L-Glutamine + D-Fructose 6-phosphate <=> L-Glutamate + D-Glucosamine 6-phosphate (R00768, EC 2.6.1.16). Catalysed by glutamine---fructose-6-phosphate transaminase (isomerizing): glmS (H7F38_10390), H7F38_21255.
(2) D-Glucosamine 6-phosphate <=> alpha-D-Glucosamine 1-phosphate. alpha-D-Glucosamine 1-phosphate <=> D-Glucosamine 6-phosphate (R02060, EC 5.4.2.10). Catalysed by phosphoglucosamine mutase: H7F38_10375.
(3) alpha-D-Glucosamine 1-phosphate <=> N-Acetyl-alpha-D-glucosamine 1-phosphate. Acetyl-CoA + alpha-D-Glucosamine 1-phosphate <=> CoA + N-Acetyl-alpha-D-glucosamine 1-phosphate (R05332, EC 2.3.1.157). Catalysed by bifunctional UDP-N-acetylglucosamine pyrophosphorylase / glucosamine-1-phosphate N-acetyltransferase: glmU (H7F38_23380).
(4) N-Acetyl-alpha-D-glucosamine 1-phosphate <=> UDP-N-acetyl-alpha-D-glucosamine. UTP + N-Acetyl-alpha-D-glucosamine 1-phosphate <=> Diphosphate + UDP-N-acetyl-alpha-D-glucosamine (R00416, EC 2.7.7.23). Catalysed by bifunctional UDP-N-acetylglucosamine pyrophosphorylase / glucosamine-1-phosphate N-acetyltransferase: glmU.
(5) UDP-N-acetyl-alpha-D-glucosamine <=> UDP-N-acetyl-3-(1-carboxyvinyl)-D-glucosamine. Phosphoenolpyruvate + UDP-N-acetyl-alpha-D-glucosamine <=> UDP-N-acetyl-3-(1-carboxyvinyl)-D-glucosamine + Orthophosphate (R00660, EC 2.5.1.7). Catalysed by UDP-N-acetylglucosamine 1-carboxyvinyltransferase: murA (H7F38_18295).
(6) UDP-N-acetyl-3-(1-carboxyvinyl)-D-glucosamine <=> UDP-N-acetylmuramate. UDP-N-acetylmuramate + NAD+ <=> UDP-N-acetyl-3-(1-carboxyvinyl)-D-glucosamine + NADH + H+ (R03191, EC 1.3.1.98). Catalysed by UDP-N-acetylmuramate dehydrogenase: H7F38_00030. Alternatively: UDP-N-acetylmuramate + NADP+ <=> UDP-N-acetyl-3-(1-carboxyvinyl)-D-glucosamine + NADPH + H+ (R03192, EC 1.3.1.98). Catalysed by UDP-N-acetylmuramate dehydrogenase: H7F38_00030.

[Reaction sequence 13]
(1) L-Glutamate <=> N-Acetyl-L-glutamate. Acetyl-CoA + L-Glutamate <=> CoA + N-Acetyl-L-glutamate (R00259, EC 2.3.1.1). Catalysed by amino-acid N-acetyltransferase: H7F38_16755; glutamate N-acetyltransferase / amino-acid N-acetyltransferase: argJ (H7F38_12160); N-acetylglutamate synthase: H7F38_15940.
(2) N-Acetyl-L-glutamate <=> N-Acetyl-L-glutamate 5-phosphate. ATP + N-Acetyl-L-glutamate <=> ADP + N-Acetyl-L-glutamate 5-phosphate (R02649, EC 2.7.2.8). Catalysed by acetylglutamate kinase: argB (H7F38_12165).
(3) N-Acetyl-L-glutamate 5-phosphate <=> N-Acetyl-L-glutamate 5-semialdehyde. N-Acetyl-L-glutamate 5-semialdehyde + Orthophosphate + NADP+ <=> N-Acetyl-L-glutamate 5-phosphate + NADPH + H+ (R03443, EC 1.2.1.38). Catalysed by N-acetyl-gamma-glutamyl-phosphate reductase: H7F38_12155.
(4) N-Acetyl-L-glutamate 5-semialdehyde <=> N-Acetylornithine. N-Acetylornithine + 2-Oxoglutarate <=> N-Acetyl-L-glutamate 5-semialdehyde + L-Glutamate (R02283, EC 2.6.1.11). Catalysed by acetylornithine/N-succinyldiaminopimelate aminotransferase: H7F38_12170.
(5) N-Acetylornithine <=> L-Ornithine. N-Acetylornithine + H2O <=> Acetate + L-Ornithine (R00669, EC 3.5.1.16). Catalysed by acetylornithine deacetylase: H7F38_13540, H7F38_23920. Alternatively: N-Acetylornithine + L-Glutamate <=> L-Ornithine + N-Acetyl-L-glutamate (R02282, EC 2.3.1.35). Catalysed by glutamate N-acetyltransferase / amino-acid N-acetyltransferase: argJ.

[Reaction sequence 14]
(1) Acetyl-CoA + Oxaloacetate <=> Citrate. Reaction R00351 (H7F38_24540, H7F38_24580), as in step 1 of reaction sequence 1.
(2) Citrate <=> cis-Aconitate. Reaction R01325 (acnA), as in step 2 of reaction sequence 1.
(3) cis-Aconitate <=> Isocitrate. Reaction R01900 (acnA), as in step 2 of reaction sequence 1.
(4) Isocitrate <=> Glyoxylate. Isocitrate <=> Succinate + Glyoxylate (R00479, EC 4.1.3.1). Catalysed by isocitrate/methylisocitrate lyase: aceA (H7F38_24820).
(5) Acetyl-CoA + Glyoxylate <=> (S)-Malate. (S)-Malate + CoA <=> Acetyl-CoA + H2O + Glyoxylate (R00472, EC 2.3.3.9). Catalysed by malate synthase: aceB (H7F38_02220), H7F38_23875, aceB (H7F38_24815).
(6) (S)-Malate <=> Oxaloacetate. Reaction R00342 (H7F38_17560), as in step 10 of reaction sequence 1.

[Reaction sequence 15]
(1) L-Aspartate <=> 4-Phospho-L-aspartate. Reaction R00480 (H7F38_07330), as in step 1 of reaction sequence 7.
(2) 4-Phospho-L-aspartate <=> L-Aspartate 4-semialdehyde. Reaction R02291 (H7F38_07335), as in step 2 of reaction sequence 7.
(3) L-Aspartate 4-semialdehyde <=> L-Homoserine. L-Homoserine + NAD+ <=> L-Aspartate 4-semialdehyde + NADH + H+ (R01773, EC 1.1.1.3). Catalysed by homoserine dehydrogenase: H7F38_18420. Alternatively: L-Homoserine + NADP+ <=> L-Aspartate 4-semialdehyde + NADPH + H+ (R01775, EC 1.1.1.3). Catalysed by homoserine dehydrogenase: H7F38_18420.
(4) L-Homoserine <=> O-Phospho-L-homoserine. ATP + L-Homoserine <=> ADP + O-Phospho-L-homoserine (R01771, EC 2.7.1.39). Catalysed by homoserine kinase: H7F38_18410.
(5) O-Phospho-L-homoserine <=> L-Threonine. O-Phospho-L-homoserine + H2O <=> L-Threonine + Orthophosphate (R01466, EC 4.2.3.1). Catalysed by threonine synthase: H7F38_18415, H7F38_21390.

[Reaction sequence 16 (genes listed for only part of it)]
(1) Geranylgeranyl diphosphate <=> Prephytoene diphosphate. 2 Geranylgeranyl diphosphate <=> Diphosphate + Prephytoene diphosphate (R02065, EC 2.5.1.32). Catalysed by 15-cis-phytoene synthase: H7F38_03440.
(2) Prephytoene diphosphate <=> 15-cis-Phytoene. Prephytoene diphosphate <=> Diphosphate + 15-cis-Phytoene (R04218, EC 2.5.1.32). Catalysed by 15-cis-phytoene synthase: H7F38_03440.
(3) 15-cis-Phytoene <=> 15,9'-dicis-Phytofluene. Reaction R09653. No gene is listed for this step.
(4) 15,9'-dicis-Phytofluene <=> 9,15,9'-tricis-zeta-Carotene. Reaction R09654. No gene is listed for this step.
(5) 9,15,9'-tricis-zeta-Carotene <=> 9,9'-dicis-zeta-Carotene. Reaction R09655. No gene is listed for this step.
(6) 9,9'-dicis-zeta-Carotene <=> 7,9,9'-tricis-Neurosporene. Reaction R09656. No gene is listed for this step.
(7) 7,9,9'-tricis-Neurosporene <=> 7,9,7',9'-tetracis-Lycopene. Reaction R09658. No gene is listed for this step.
(8) 7,9,7',9'-tetracis-Lycopene <=> Lycopene. Reaction R07512. No gene is listed for this step.
(9) From the product of step 2: 15-cis-Phytoene <=> all-trans-Phytofluene. 15-cis-Phytoene + Acceptor <=> all-trans-Phytofluene + Reduced acceptor (R09692, EC 1.3.99.28, 1.3.99.29, 1.3.99.31). Catalysed by phytoene desaturase: crtI (H7F38_03445).
(10) all-trans-Phytofluene <=> all-trans-zeta-Carotene. all-trans-Phytofluene + Acceptor <=> all-trans-zeta-Carotene + Reduced acceptor (R04787, EC 1.3.99.28, 1.3.99.29, 1.3.99.31). Catalysed by phytoene desaturase: crtI.
(11) all-trans-zeta-Carotene <=> all-trans-Neurosporene. all-trans-zeta-Carotene + Reduced acceptor + Oxygen <=> all-trans-Neurosporene + 2 H2O + Acceptor (R04798, EC 1.3.99.26, 1.3.99.28, 1.3.99.31). Catalysed by phytoene desaturase: crtI.
(12) all-trans-Neurosporene <=> Lycopene. all-trans-Neurosporene + Reduced acceptor + Oxygen <=> Lycopene + Acceptor + 2 H2O (R04800, EC 1.3.99.26, 1.3.99.31). Catalysed by phytoene desaturase: crtI.

[Reaction sequence 17]
(1) IMP <=> Xanthosine 5'-phosphate. IMP + NAD+ + H2O <=> Xanthosine 5'-phosphate + NADH + H+ (R01130, EC 1.1.1.205). Catalysed by IMP dehydrogenase: guaB (H7F38_10485), H7F38_10490.
(2) Xanthosine 5'-phosphate <=> GMP. ATP + Xanthosine 5'-phosphate + Ammonia <=> AMP + Diphosphate + GMP (R01230, EC 6.3.5.2). Catalysed by GMP synthase (glutamine-hydrolysing): guaA (H7F38_10530). Alternatively: ATP + Xanthosine 5'-phosphate + L-Glutamine + H2O <=> AMP + Diphosphate + GMP + L-Glutamate (R01231, EC 6.3.5.2). Catalysed by GMP synthase (glutamine-hydrolysing): guaA.
(3) GMP <=> GDP. ATP + GMP <=> ADP + GDP (R00332, EC 2.7.4.8). Catalysed by guanylate kinase: gmk (H7F38_11435).
(4) GDP <=> GTP. ATP + GDP <=> ADP + GTP (R00330, EC 2.7.4.6). Catalysed by nucleoside-diphosphate kinase: ndk (H7F38_21535).

[Reaction sequence 18]
(1) UMP <=> UDP. ATP + UMP <=> ADP + UDP (R00158, EC 2.7.4.22). Catalysed by uridylate kinase: H7F38_15795.
(2) UDP <=> UTP. ATP + UDP <=> ADP + UTP (R00156, EC 2.7.4.6). Catalysed by nucleoside-diphosphate kinase: ndk.
(3) UTP <=> CTP. ATP + UTP + Ammonia <=> ADP + Orthophosphate + CTP (R00571, EC 6.3.4.2). Catalysed by CTP synthase: H7F38_12320. Alternatively: ATP + UTP + L-Glutamine + H2O <=> ADP + Orthophosphate + CTP + L-Glutamate (R00573, EC 6.3.4.2). Catalysed by CTP synthase: H7F38_12320.
(4) CTP <=> CDP. ATP + CDP <=> ADP + CTP (R00570, EC 2.7.4.6). Catalysed by nucleoside-diphosphate kinase: ndk.

[Reaction sequence 19]
(1) L-Aspartate <=> Iminoaspartate. L-Aspartate + Oxygen <=> Iminoaspartate + Hydrogen peroxide (R00481, EC 1.4.3.16). Catalysed by L-aspartate oxidase: H7F38_15395.
(2) Iminoaspartate <=> Quinolinate. Quinolinate + 2 H2O + Orthophosphate <=> Iminoaspartate + Glycerone phosphate (R04292, EC 2.5.1.72). Catalysed by quinolinate synthase: nadA (H7F38_15390).
(3) Quinolinate <=> Nicotinate D-ribonucleotide. Nicotinate D-ribonucleotide + Diphosphate + CO2 <=> Quinolinate + 5-Phospho-alpha-D-ribose 1-diphosphate (R03348, EC 2.4.2.19). Catalysed by nicotinate-nucleotide pyrophosphorylase (carboxylating): H7F38_15400.
(4) Nicotinate D-ribonucleotide <=> Deamino-NAD+. ATP + Nicotinate D-ribonucleotide <=> Diphosphate + Deamino-NAD+ (R03005, EC 2.7.7.18). Catalysed by nicotinate-nucleotide adenylyltransferase: H7F38_21475.
(5) Deamino-NAD+ <=> NAD+. ATP + Deamino-NAD+ + L-Glutamine + H2O <=> AMP + Diphosphate + NAD+ + L-Glutamate (R00257, EC 6.3.5.1). Catalysed by NAD+ synthase (glutamine-hydrolysing): H7F38_04310.

[Reaction sequence 20]
(1) Pantothenate <=> D-4'-Phosphopantothenate. ATP + Pantothenate <=> ADP + D-4'-Phosphopantothenate (R03018, EC 2.7.1.33). Catalysed by type I pantothenate kinase: H7F38_00480.
(2) D-4'-Phosphopantothenate <=> (R)-4'-Phosphopantothenoyl-L-cysteine. CTP + D-4'-Phosphopantothenate + L-Cysteine <=> CMP + Diphosphate + (R)-4'-Phosphopantothenoyl-L-cysteine (R04231, EC 6.3.2.5). Catalysed by phosphopantothenoylcysteine decarboxylase / phosphopantothenate---cysteine ligase: coaBC (H7F38_11445).
(3) (R)-4'-Phosphopantothenoyl-L-cysteine <=> Pantetheine 4'-phosphate. (R)-4'-Phosphopantothenoyl-L-cysteine <=> Pantetheine 4'-phosphate + CO2 (R03269, EC 4.1.1.36). Catalysed by phosphopantothenoylcysteine decarboxylase / phosphopantothenate---cysteine ligase: coaBC.
(4) Pantetheine 4'-phosphate <=> Dephospho-CoA. ATP + Pantetheine 4'-phosphate <=> Diphosphate + Dephospho-CoA (R03035, EC 2.7.7.3). Catalysed by pantetheine-phosphate adenylyltransferase: coaD (H7F38_20090).
(5) Dephospho-CoA <=> CoA. ATP + Dephospho-CoA <=> ADP + CoA (R00130, EC 2.7.1.24). Catalysed by dephospho-CoA kinase: H7F38_16105.

[Reaction sequence 21]
(1) L-Glutamate <=> 4-Aminobutanoate. L-Glutamate <=> 4-Aminobutanoate + CO2 (R00261, EC 4.1.1.15). Catalysed by glutamate decarboxylase: H7F38_00415.
(2) 4-Aminobutanoate <=> Succinate semialdehyde. 4-Aminobutanoate + 2-Oxoglutarate <=> Succinate semialdehyde + L-Glutamate (R01648, EC 2.6.1.19). Catalysed by 4-aminobutyrate aminotransferase / (S)-3-amino-2-methylpropionate transaminase / 5-aminovalerate transaminase: gabT (H7F38_10820).
(3) Succinate semialdehyde <=> Succinate. Succinate semialdehyde + NAD+ + H2O <=> Succinate + NADH + H+ (R00713, EC 1.2.1.16). Catalysed by succinate-semialdehyde dehydrogenase / glutarate-semialdehyde dehydrogenase: H7F38_25095. Alternatively: Succinate semialdehyde + NADP+ + H2O <=> Succinate + NADPH + H+ (R00714, EC 1.2.1.16, 1.2.1.79). Catalysed by succinate-semialdehyde dehydrogenase / glutarate-semialdehyde dehydrogenase: H7F38_25095.

[Reaction sequence 22]
(1) IMP <=> N6-(1,2-Dicarboxyethyl)-AMP. GTP + IMP + L-Aspartate <=> GDP + Orthophosphate + N6-(1,2-Dicarboxyethyl)-AMP (R01135, EC 6.3.4.4). Catalysed by adenylosuccinate synthase: H7F38_00655.
(2) N6-(1,2-Dicarboxyethyl)-AMP <=> AMP. N6-(1,2-Dicarboxyethyl)-AMP <=> Fumarate + AMP (R01083, EC 4.3.2.2). Catalysed by adenylosuccinate lyase: H7F38_00580.
(3) AMP <=> ADP. ATP + AMP <=> 2 ADP (R00127, EC 2.7.4.3). Catalysed by adenylate kinase: H7F38_10310, H7F38_18600.
(4) ADP <=> ATP. ATP + NDP <=> ADP + Nucleoside triphosphate (R00331, EC 2.7.4.6). Catalysed by nucleoside-diphosphate kinase: ndk.

[Reaction sequence 23]
(1) Sulfate <=> Adenylyl sulfate. ATP + Sulfate <=> Diphosphate + Adenylyl sulfate (R00529, EC 2.7.7.4). Catalysed by sulfate adenylyltransferase subunit 1: H7F38_22965; sulfate adenylyltransferase subunit 2: H7F38_22970.
(2) Adenylyl sulfate <=> 3'-Phosphoadenylyl sulfate. ATP + Adenylyl sulfate <=> ADP + 3'-Phosphoadenylyl sulfate (R00509, EC 2.7.1.25). Catalysed by adenylylsulfate kinase: cysC (H7F38_22975).
(3) 3'-Phosphoadenylyl sulfate <=> Sulfite. Thioredoxin + 3'-Phosphoadenylyl sulfate <=> Thioredoxin disulfide + Sulfite + Adenosine 3',5'-bisphosphate (R02021, EC 1.8.4.8). Catalysed by phosphoadenosine phosphosulfate reductase: H7F38_22980.
(4) Sulfite <=> Hydrogen sulfide. Hydrogen sulfide + 6 Oxidized ferredoxin + 3 H2O <=> Sulfite + 6 Reduced ferredoxin + 6 H+ (R00859, EC 1.8.7.1). Catalysed by sulfite reductase (ferredoxin): H7F38_22985.

[Reaction sequence 24]
(1) alpha-D-Glucose <=> alpha-D-Glucose 6-phosphate. Reaction R01786 (H7F38_10495, H7F38_15260, H7F38_23130), as in step 1 of reaction sequence 5. Alternatively: Reaction R02189 (H7F38_13095), as in step 1 of reaction sequence 5.
(2) alpha-D-Glucose 6-phosphate <=> D-Glucose 1-phosphate. D-Glucose 1-phosphate <=> alpha-D-Glucose 6-phosphate (R00959, EC 5.4.2.2). Catalysed by phosphoglucomutase: H7F38_00400.
(3) D-Glucose 1-phosphate <=> UDP-glucose. UTP + D-Glucose 1-phosphate <=> Diphosphate + UDP-glucose (R00289, EC 2.7.7.9). Catalysed by UTP--glucose-1-phosphate uridylyltransferase: H7F38_12465.

[Reaction sequence 25]
(1) Glycine + Lipoylprotein <=> [Protein]-S8-aminomethyldihydrolipoyllysine + CO2 (R03425, EC 1.4.4.2). Catalysed by glycine cleavage system P protein (glycine dehydrogenase): gcvP (H7F38_12525).
(2) [Protein]-S8-aminomethyldihydrolipoyllysine + Tetrahydrofolate <=> Dihydrolipoylprotein + 5,10-Methylenetetrahydrofolate + Ammonia (R04125, EC 2.1.2.10). Catalysed by glycine cleavage system T protein (aminomethyltransferase): gcvT (H7F38_20135).
(3) Dihydrolipoylprotein <=> Lipoylprotein. Dihydrolipoylprotein + NAD+ <=> Lipoylprotein + NADH + H+ (R03815, EC 1.8.1.4). Catalysed by dihydrolipoyl dehydrogenase: lpdA.
(4) From the substrate of step 2: Glycine + Tetrahydrofolate <=> Ammonia + 5,10-Methylenetetrahydrofolate. Glycine + Tetrahydrofolate + NAD+ <=> 5,10-Methylenetetrahydrofolate + Ammonia + CO2 + NADH + H+ (R01221, EC 1.4.1.27). Catalysed by glycine cleavage system P protein (glycine dehydrogenase): gcvP; dihydrolipoyl dehydrogenase: lpdA; glycine cleavage system T protein (aminomethyltransferase): gcvT; glycine cleavage system H protein: gcvH (H7F38_12490).

[Reaction sequence 26]
(1) D-Galactose <=> alpha-D-Galactose (R10619, EC 5.1.3.3). Catalysed by aldose 1-epimerase: H7F38_05365, H7F38_24555.
(2) alpha-D-Galactose <=> alpha-D-Galactose 1-phosphate. ATP + alpha-D-Galactose <=> ADP + alpha-D-Galactose 1-phosphate (R01092, EC 2.7.1.6). Catalysed by galactokinase: galK (H7F38_05970).
(3) alpha-D-Galactose 1-phosphate + UDP-glucose <=> UDP-alpha-D-galactose + D-Glucose 1-phosphate. UDP-glucose + alpha-D-Galactose 1-phosphate <=> D-Glucose 1-phosphate + UDP-alpha-D-galactose (R00955, EC 2.7.7.12). Catalysed by UDPglucose--hexose-1-phosphate uridylyltransferase: galT (H7F38_05980).
(4) UDP-alpha-D-galactose <=> UDP-glucose. UDP-glucose <=> UDP-alpha-D-galactose (R00291, EC 5.1.3.2). Catalysed by UDP-glucose 4-epimerase: galE (H7F38_05975), H7F38_09045, H7F38_23530.

[Reaction sequence 27]
(1) 3-Methyl-2-oxobutanoic acid + Acetyl-CoA <=> alpha-Isopropylmalate. alpha-Isopropylmalate + CoA <=> Acetyl-CoA + 3-Methyl-2-oxobutanoic acid + H2O (R01213, EC 2.3.3.13). Catalysed by 2-isopropylmalate synthase: leuA (H7F38_07305), H7F38_21670.
(2) alpha-Isopropylmalate => (2R,3S)-3-Isopropylmalate. alpha-Isopropylmalate <=> 2-Isopropylmaleate + H2O (R03968, EC 4.2.1.33). Catalysed by 3-isopropylmalate/(R)-2-methylmalate dehydratase large subunit: leuC (H7F38_21635); 3-isopropylmalate/(R)-2-methylmalate dehydratase small subunit: leuD (H7F38_21630). Then: (2R,3S)-3-Isopropylmalate <=> 2-Isopropylmaleate + H2O (R04001, EC 4.2.1.33). Catalysed by 3-isopropylmalate/(R)-2-methylmalate dehydratase large subunit: leuC; 3-isopropylmalate/(R)-2-methylmalate dehydratase small subunit: leuD.
(3) (2R,3S)-3-Isopropylmalate <=> 4-Methyl-2-oxopentanoate. (2R,3S)-3-Isopropylmalate + NAD+ <=> (2S)-2-Isopropyl-3-oxosuccinate + NADH + H+ (R04426, EC 1.1.1.85). Catalysed by 3-isopropylmalate dehydrogenase: H7F38_21675. Then: 4-Methyl-2-oxopentanoate + CO2 <=> (2S)-2-Isopropyl-3-oxosuccinate (R01652). Non-enzymatic.

[Reaction sequence 28 (genes listed for only part of it)]
(1) Acetyl-CoA <=> Malonyl-CoA. ATP + Acetyl-CoA + HCO3- <=> ADP + Orthophosphate + Malonyl-CoA (R00742, EC 6.4.1.2). Catalysed by acetyl-CoA/propionyl-CoA/long-chain acyl-CoA carboxylase, biotin carboxylase, biotin carboxyl carrier protein: H7F38_21030; acetyl-CoA/propionyl-CoA carboxylase carboxyl transferase subunit: H7F38_18530.
(2) Malonyl-CoA <=> Malonyl-[acyl-carrier protein]. Malonyl-CoA + Acyl-carrier protein <=> CoA + Malonyl-[acyl-carrier protein] (R01626, EC 2.3.1.39). Catalysed by [acyl-carrier-protein] S-malonyltransferase: H7F38_18510.
(3) From the substrate of step 1: Acetyl-CoA <=> Acetyl-[acyl-carrier protein]. Reaction R01624. No gene is listed for this step.
(4) Acetyl-[acyl-carrier protein] + Malonyl-[acyl-carrier protein] <=> Acetoacetyl-[acp]. Acetyl-[acyl-carrier protein] + Malonyl-[acyl-carrier protein] <=> Acetoacetyl-[acp] + CO2 + Acyl-carrier protein (R04355, EC 2.3.1.179). Catalysed by 3-oxoacyl-[acyl-carrier-protein] synthase II: H7F38_18525.
  Alternative to steps 3-4: Acetyl-CoA + Malonyl-[acyl-carrier protein] <=> Acetoacetyl-[acp]. Acetyl-CoA + Malonyl-[acyl-carrier protein] <=> Acetoacetyl-[acp] + CoA + CO2 (R10707, EC 2.3.1.180). Catalysed by 3-oxoacyl-[acyl-carrier-protein] synthase III: H7F38_18515.

[Reaction sequence 29]
(1) Pyruvate + Thiamin diphosphate => 2-(alpha-Hydroxyethyl)thiamine diphosphate. Pyruvate + Thiamin diphosphate <=> 2-(alpha-Hydroxyethyl)thiamine diphosphate + CO2 (R00014, EC 1.2.4.1, 2.2.1.6). Catalysed by pyruvate dehydrogenase E1 component: H7F38_13770, aceE (H7F38_18495); acetolactate synthase I/II/III large subunit: H7F38_21710; acetolactate synthase I/III small subunit: ilvN.
(2) 2-(alpha-Hydroxyethyl)thiamine diphosphate + Enzyme N6-(lipoyl)lysine <=> [Dihydrolipoyllysine-residue acetyltransferase] S-acetyldihydrolipoyllysine + Thiamin diphosphate (R03270, EC 1.2.4.1). Catalysed by pyruvate dehydrogenase E1 component: H7F38_13770, aceE.
(3) [Dihydrolipoyllysine-residue acetyltransferase] S-acetyldihydrolipoyllysine => Acetyl-CoA + Enzyme N6-(dihydrolipoyl)lysine. Acetyl-CoA + Enzyme N6-(dihydrolipoyl)lysine <=> CoA + [Dihydrolipoyllysine-residue acetyltransferase] S-acetyldihydrolipoyllysine (R02569, EC 2.3.1.12). Catalysed by pyruvate dehydrogenase E2 component (dihydrolipoyllysine-residue acetyltransferase): sucB (H7F38_20155).
  Alternative to steps 1-3: Pyruvate <=> Acetyl-CoA. Pyruvate + CoA + NAD+ <=> Acetyl-CoA + CO2 + NADH + H+ (R00209, EC 1.2.1.104). Catalysed by pyruvate dehydrogenase E1 component: H7F38_13770, aceE; dihydrolipoyl dehydrogenase: lpdA; pyruvate dehydrogenase E2 component (dihydrolipoyllysine-residue acetyltransferase): sucB. Alternatively: 2 Reduced ferredoxin + Acetyl-CoA + CO2 + 2 H+ <=> 2 Oxidized ferredoxin + Pyruvate + CoA (R01196, EC 1.2.7.1, 1.2.7.11). Catalysed by 2-oxoglutarate/2-oxoacid ferredoxin oxidoreductase subunit alpha: H7F38_12940; 2-oxoglutarate/2-oxoacid ferredoxin oxidoreductase subunit beta: H7F38_12945; pyruvate-ferredoxin/flavodoxin oxidoreductase: nifJ (H7F38_18950). Alternatively: Pyruvate + CoA + Oxidized flavodoxin <=> Acetyl-CoA + CO2 + Reduced flavodoxin (R10866, EC 1.2.8.1). Catalysed by pyruvate-ferredoxin/flavodoxin oxidoreductase: nifJ.
(4) Enzyme N6-(dihydrolipoyl)lysine <=> Enzyme N6-(lipoyl)lysine. Reaction R07618 (lpdA), as in step 6 of reaction sequence 1.

[Reaction sequence 30]
(1) D-Glucose 1-phosphate <=> dTDP-glucose. dTTP + D-Glucose 1-phosphate <=> Diphosphate + dTDP-glucose (R02328, EC 2.7.7.24). Catalysed by glucose-1-phosphate thymidylyltransferase: rfbA (H7F38_11320).
(2) dTDP-glucose <=> dTDP-4-oxo-6-deoxy-D-glucose. dTDP-glucose <=> dTDP-4-oxo-6-deoxy-D-glucose + H2O (R06513, EC 4.2.1.46). Catalysed by dTDP-glucose 4,6-dehydratase: rfbB (H7F38_11245).
(3) dTDP-4-oxo-6-deoxy-D-glucose <=> dTDP-4-dehydro-beta-L-rhamnose (R06514, EC 5.1.3.13). Catalysed by dTDP-4-dehydrorhamnose 3,5-epimerase: H7F38_22325.
(4) dTDP-4-dehydro-beta-L-rhamnose <=> dTDP-L-rhamnose. dTDP-L-rhamnose + NADP+ <=> dTDP-4-dehydro-beta-L-rhamnose + NADPH + H+ (R02777, EC 1.1.1.133). Catalysed by dTDP-4-dehydrorhamnose reductase: rfbD (H7F38_11250).

[Reaction sequence 31]
(1) Octanoyl-[acp] <=> [Lipoyl-carrier protein E2]-N6-octanoyl-L-lysine. Octanoyl-[acp] + Lipoyl-carrier protein E2 <=> [Lipoyl-carrier protein E2]-N6-octanoyl-L-lysine + Acyl-carrier protein (R12427, EC 2.3.1.181). Catalysed by lipoyl(octanoyl) transferase: lipB (H7F38_20000).
(2) [Lipoyl-carrier protein E2]-N6-octanoyl-L-lysine <=> Enzyme N6-(dihydrolipoyl)lysine. [Lipoyl-carrier protein E2]-N6-octanoyl-L-lysine + [Fe-S] cluster scaffold protein carrying a [4Fe-4S]2+ cluster + 2 S-Adenosyl-L-methionine + 2 Reduced [2Fe-2S] ferredoxin + 8 H+ <=> Enzyme N6-(dihydrolipoyl)lysine + [Fe-S] cluster scaffold protein + 2 Hydrogen sulfide + 4 Fe2+ + 2 L-Methionine + 2 5'-Deoxyadenosine + 2 Oxidized [2Fe-2S] ferredoxin (R12423, EC 2.8.1.8). Catalysed by lipoyl synthase: lipA (H7F38_20010).
(3) From the substrate of step 1: Octanoyl-[acp] <=> [Glycine cleavage system H]-N6-octanoyl-L-lysine. Octanoyl-[acp] + Glycine cleavage system H <=> [Glycine cleavage system H]-N6-octanoyl-L-lysine + Acyl-carrier protein (R12428, EC 2.3.1.181). Catalysed by lipoyl(octanoyl) transferase: lipB.
(4) [Glycine cleavage system H]-N6-octanoyl-L-lysine <=> Dihydrolipoylprotein. [Glycine cleavage system H]-N6-octanoyl-L-lysine + [Fe-S] cluster scaffold protein carrying a [4Fe-4S]2+ cluster + 2 S-Adenosyl-L-methionine + 2 Reduced [2Fe-2S] ferredoxin + 8 H+ <=> Dihydrolipoylprotein + [Fe-S] cluster scaffold protein + 2 Hydrogen sulfide + 4 Fe2+ + 2 L-Methionine + 2 5'-Deoxyadenosine + 2 Oxidized [2Fe-2S] ferredoxin (R12424, EC 2.8.1.8). Catalysed by lipoyl synthase: lipA.

[Reaction sequence 32]
(1) L-Ornithine <=> L-Glutamate 5-semialdehyde. L-Ornithine + 2-Oxoglutarate <=> L-Glutamate 5-semialdehyde + L-Glutamate (R00667, EC 2.6.1.13). Catalysed by ornithine--oxo-acid transaminase: rocD (H7F38_13265).
(2) L-Glutamate 5-semialdehyde <=> (S)-1-Pyrroline-5-carboxylate. L-Glutamate 5-semialdehyde <=> (S)-1-Pyrroline-5-carboxylate + H2O (R03314). Non-enzymatic.
(3) (S)-1-Pyrroline-5-carboxylate <=> L-Proline. L-Proline + NAD+ <=> (S)-1-Pyrroline-5-carboxylate + NADH + H+ (R01248, EC 1.5.1.2). Catalysed by pyrroline-5-carboxylate reductase: proC (H7F38_09025). Alternatively: L-Proline + NADP+ <=> (S)-1-Pyrroline-5-carboxylate + NADPH + H+ (R01251, EC 1.5.1.2). Catalysed by pyrroline-5-carboxylate reductase: proC.
(4) L-Proline <=> (S)-1-Pyrroline-5-carboxylate. L-Proline + Quinone <=> (S)-1-Pyrroline-5-carboxylate + Hydroquinone (R01253, EC 1.5.5.2). Catalysed by proline dehydrogenase: H7F38_02635.

[Reaction sequence 33]
(1) 5-(2-Hydroxyethyl)-4-methylthiazole <=> 4-Methyl-5-(2-phosphooxyethyl)thiazole. ATP + 5-(2-Hydroxyethyl)-4-methylthiazole <=> ADP + 4-Methyl-5-(2-phosphooxyethyl)thiazole (R04448, EC 2.7.1.50). Catalysed by hydroxyethylthiazole kinase: thiM (H7F38_06915).
(2) New starting compound: 4-Amino-5-hydroxymethyl-2-methylpyrimidine <=> 4-Amino-2-methyl-5-(phosphooxymethyl)pyrimidine. ATP + 4-Amino-5-hydroxymethyl-2-methylpyrimidine <=> ADP + 4-Amino-2-methyl-5-(phosphooxymethyl)pyrimidine (R03471, EC 2.7.1.49). Catalysed by hydroxymethylpyrimidine/phosphomethylpyrimidine kinase: thiD (H7F38_06925).
(3) 4-Amino-2-methyl-5-(phosphooxymethyl)pyrimidine <=> 4-Amino-5-hydroxymethyl-2-methylpyrimidine diphosphate. ATP + 4-Amino-2-methyl-5-(phosphooxymethyl)pyrimidine <=> ADP + 4-Amino-5-hydroxymethyl-2-methylpyrimidine diphosphate (R04509, EC 2.7.4.7). Catalysed by hydroxymethylpyrimidine/phosphomethylpyrimidine kinase: thiD.
(4) 4-Amino-5-hydroxymethyl-2-methylpyrimidine diphosphate + 4-Methyl-5-(2-phosphooxyethyl)thiazole <=> Thiamin monophosphate. 4-Amino-5-hydroxymethyl-2-methylpyrimidine diphosphate + 4-Methyl-5-(2-phosphooxyethyl)thiazole <=> Diphosphate + Thiamin monophosphate (R03223, EC 2.5.1.3). Catalysed by thiamine-phosphate pyrophosphorylase: thiE (H7F38_06920).

[Reaction sequence 34]
(1) 3-Phospho-D-glycerate <=> 3-Phosphonooxypyruvate. 3-Phospho-D-glycerate + NAD+ <=> 3-Phosphonooxypyruvate + NADH + H+ (R01513, EC 1.1.1.95). Catalysed by D-3-phosphoglycerate dehydrogenase / 2-oxoglutarate reductase: H7F38_21690, H7F38_25110.
(2) 3-Phosphonooxypyruvate <=> O-Phospho-L-serine. O-Phospho-L-serine + 2-Oxoglutarate <=> 3-Phosphonooxypyruvate + L-Glutamate (R04173, EC 2.6.1.52). Catalysed by phosphoserine aminotransferase: H7F38_24585.
(3) O-Phospho-L-serine <=> L-Serine. O-Phospho-L-serine + H2O <=> L-Serine + Orthophosphate (R00582, EC 3.1.3.3). Catalysed by phosphoserine phosphatase: serB (H7F38_20740).

[Reaction sequence 35]
(1) Dimethylallyl diphosphate + Isopentenyl diphosphate <=> Geranyl diphosphate. Dimethylallyl diphosphate + Isopentenyl diphosphate <=> Diphosphate + Geranyl diphosphate (R01658, EC 2.5.1.1). Catalysed by geranylgeranyl diphosphate synthase, type I: H7F38_03450, H7F38_15305.
(2) Geranyl diphosphate + Isopentenyl diphosphate <=> trans,trans-Farnesyl diphosphate. Geranyl diphosphate + Isopentenyl diphosphate <=> Diphosphate + trans,trans-Farnesyl diphosphate (R02003, EC 2.5.1.10). Catalysed by geranylgeranyl diphosphate synthase, type I: H7F38_03450, H7F38_15305.
(3) trans,trans-Farnesyl diphosphate + Isopentenyl diphosphate <=> Geranylgeranyl diphosphate. trans,trans-Farnesyl diphosphate + Isopentenyl diphosphate <=> Diphosphate + Geranylgeranyl diphosphate (R02061, EC 2.5.1.29). Catalysed by geranylgeranyl diphosphate synthase, type I: H7F38_03450, H7F38_15305.

[Reaction sequence 36]
(1) L-Glutamate <=> L-Glutamyl 5-phosphate. ATP + L-Glutamate <=> ADP + L-Glutamyl 5-phosphate (R00239, EC 2.7.2.11). Catalysed by glutamate 5-kinase: H7F38_21485.
(2) L-Glutamyl 5-phosphate <=> L-Glutamate 5-semialdehyde. L-Glutamate 5-semialdehyde + Orthophosphate + NADP+ <=> L-Glutamyl 5-phosphate + NADPH + H+ (R03313, EC 1.2.1.41). Catalysed by glutamate-5-semialdehyde dehydrogenase: H7F38_21480.
(3) L-Glutamate 5-semialdehyde <=> (S)-1-Pyrroline-5-carboxylate. L-Glutamate 5-semialdehyde <=> (S)-1-Pyrroline-5-carboxylate + H2O (R03314). Non-enzymatic.
(4) (S)-1-Pyrroline-5-carboxylate <=> L-Proline. Reaction R01251 (proC), as in step 3 of reaction sequence 32.

[Reaction sequence 37]
(1) Propanoyl-CoA <=> (S)-Methylmalonyl-CoA. ATP + Propanoyl-CoA + HCO3- <=> ADP + Orthophosphate + (S)-Methylmalonyl-CoA (R01859, EC 6.4.1.3). Catalysed by acetyl-CoA/propionyl-CoA/long-chain acyl-CoA carboxylase, biotin carboxylase, biotin carboxyl carrier protein: H7F38_21030; acetyl-CoA/propionyl-CoA carboxylase carboxyl transferase subunit: H7F38_18530; propionyl-CoA/long-chain acyl-CoA carboxylase carboxyl transferase subunit: H7F38_21020.
(2) (S)-Methylmalonyl-CoA <=> (R)-Methylmalonyl-CoA. (R)-Methylmalonyl-CoA <=> (S)-Methylmalonyl-CoA (R02765, EC 5.1.99.1). Catalysed by methylmalonyl-CoA/ethylmalonyl-CoA epimerase: mce (H7F38_15835).
(3) (R)-Methylmalonyl-CoA <=> Succinyl-CoA (R00833, EC 5.4.99.2). Catalysed by methylmalonyl-CoA mutase: scpA (H7F38_11025), H7F38_11030.

[Reaction sequence 38]
(1) Choline <=> Betaine aldehyde. Choline + Acceptor <=> Betaine aldehyde + Reduced acceptor (R01025, EC 1.1.99.1). Catalysed by choline dehydrogenase: betA (H7F38_07175).

This pathway is Metabolic pathways - Nakamurella sp. PAMC28650.
KEGG pathway naka01100
